1496.17315.PATRIC.KEGGprot.bhi (csbl/cdifficile_diet_interactions): One carbon pool by folate
Organism: an organism or community that the file does not name
15 reactions and 10 genes.
The model file names no subsystems; reactions are grouped by the subsystem or pathway that their identifiers have in BiGG, VMH, KEGG or MetaCyc, so a group may be only a fragment of its pathway.
Gene identifiers with a prefix, such as bbau:AEM51_01765, appear to be sequence matches in KEGG and can belong to other species.

1. 5-Formyltetrahydrofolate:L-glutamate N-formiminotransferase, EC 2.1.2.5
   5-Formyltetrahydrofolate + L-Glutamate -> N-Formyl-L-glutamate + H+ + Tetrahydrofolate  (cytosol)
   Genes: bbau:AEM51_01765

2. 5,6,7,8-Tetrahydrofolate:Nadp+ Oxidoreductase, EC 1.5.1.3
   Folate + 2 NADPH + 2 H+ <-> 2 NADP + Tetrahydrofolate  (cytosol)
   Genes: magq:MGMAQ_1565 or aarg:Aargi30884_28250 or dat:HRM2_08780

3. 5,6,7,8-tetrahydrofolate:NADP+ oxidoreductase, EC 1.5.1.3
   NADP + Tetrahydrofolate <-> NADPH + H+ + Dihydrofolate  (cytosol)
   Genes: magq:MGMAQ_1565 or aarg:Aargi30884_28250 or dat:HRM2_08780

4. Dihydrofolate:NAD+ oxidoreductase, EC 1.5.1.3
   Dihydrofolate + NAD <-> NADH + H+ + Folate  (cytosol)
   Genes: magq:MGMAQ_1565 or aarg:Aargi30884_28250 or dat:HRM2_08780

5. 5,6,7,8-Tetrahydrofolate:NAD+ oxidoreductase, EC 1.5.1.3
   2 NAD + Tetrahydrofolate <-> 2 NADH + 2 H+ + Folate  (cytosol)
   Genes: magq:MGMAQ_1565 or aarg:Aargi30884_28250 or dat:HRM2_08780

6. Dihydrofolate:NADP+ oxidoreductase, EC 1.5.1.3
   NADP + Dihydrofolate <-> NADPH + H+ + Folate  (cytosol)
   Genes: magq:MGMAQ_1565 or aarg:Aargi30884_28250 or dat:HRM2_08780

7. 5,6,7,8-Tetrahydrofolate:NAD+ oxidoreductase, EC 1.5.1.3
   NADH + H+ + Dihydrofolate <-> NAD + Tetrahydrofolate  (cytosol)
   Genes: magq:MGMAQ_1565 or aarg:Aargi30884_28250 or dat:HRM2_08780

8. Formate--Tetrahydrofolate Ligase, EC 6.3.4.3
   ATP + Formate + Tetrahydrofolate <-> ADP + Phosphate + 10-Formyltetrahydrofolate  (cytosol)
   Genes: cdf:CD630_07180

9. Methenyltetrahydrofolate Cyclohydrolase, EC 3.5.4.9
   H+ + 10-Formyltetrahydrofolate <-> H2O + 5-10-Methenyltetrahydrofolate  (cytosol)
   Genes: pdc:CDIF630_00836

10. 5-Formiminotetrahydrofolate ammonia-lyase (cyclizing), EC 4.3.1.4
   5-Formiminotetrahydrofolate + 2 H+ <-> 5-10-Methenyltetrahydrofolate + NH3  (cytosol)
   Genes: bbau:AEM51_01765

11. Methylenetetrahydrofolate Dehydrogenase (Nadp+), EC 1.5.1.5
   NADPH + 5-10-Methenyltetrahydrofolate <-> NADP + 5-10-Methylenetetrahydrofolate  (cytosol)
   Genes: pdc:CDIF630_00836

12. 5-Methyltetrahydrofolate:Nad+ Oxidoreductase, EC 1.5.1.20
   NADH + H+ + 5-10-Methylenetetrahydrofolate <-> NAD + 5-Methyltetrahydrofolate  (cytosol)
   Genes: cdc:CD196_0667 or tid:Thein_1161

13. 5,10-methylenetetrahydrofolate reductase (FADH)-(NADP), EC 1.5.1.20
   NADPH + H+ + 5-10-Methylenetetrahydrofolate <-> NADP + 5-Methyltetrahydrofolate  (cytosol)
   Genes: cdc:CD196_0667 or tid:Thein_1161

14. 5-Formyltetrahydrofolate Cyclo-Ligase, EC 6.3.3.2
   ATP + 5-Formyltetrahydrofolate -> ADP + Phosphate + 5-10-Methenyltetrahydrofolate  (cytosol)
   Genes: cdc:CD196_3246

15. RXN-6321, EC 2.1.2.10
   H+ + 5-Formyltetrahydrofolate -> H2O + 5-10-Methenyltetrahydrofolate  (cytosol)
   Genes: dsl:Dacsa_3563